Squalene and cholesterol synthesis in Lactobacillus iners LEAF 2062A h1
Subsystem of AGORA2 Lactobacillus iners LEAF 2062A h1, a genome-scale metabolic model of Lactobacillus iners LEAF 2062A h1, version 2.01. It holds 6 reactions and 11 genes.
Reactions are grouped by the subsystem they have in other AGORA2 strains.

1. Hydroxymethylglutaryl CoA reductase (ir), EC 1.1.1.88
   2 H+ + Hydroxymethylglutaryl-CoA + 2 NADH -> CoA + (R)-mevalonate + 2 NAD+  (cytoplasm)
   Genes: G6Z82_RS04940 [WP_006736275.1] or HMPREF9218_RS06235

2. Mevalonate Kinase (ATP) Cytosol
   ATP + (R)-mevalonate -> (R)-5-phosphonatomevalonate(3-) + ADP + H+  (cytoplasm)
   Genes: HMPREF9218_RS05620 or WP_006736233.1

3. Phosphomevalonate Kinase, Cytosol
   (R)-5-phosphonatomevalonate(3-) + ATP -> (R)-5-Diphosphomevalonate + ADP  (cytoplasm)
   Genes: G6Z82_RS03345 [WP_006729935.1] or HMPREF9218_RS05610

4. Diphosphomevalonate Decarboxylase, Cytosol
   (R)-5-Diphosphomevalonate + ATP -> ADP + CO2 + Isopentenyl diphosphate + phosphate  (cytoplasm)
   Genes: HMPREF9218_RS05615 or WP_006736254.1

5. Isopentenyl-Diphosphate D-Isomerase, EC 5.3.3.2
   Isopentenyl diphosphate <-> Dimethylallyl diphosphate  (cytoplasm)
   Genes: HMPREF9218_RS05605

6. Hydroxymethylglutaryl CoA synthase, EC 2.3.3.10
   CoA + H+ + Hydroxymethylglutaryl-CoA <-> Acetoacetyl-CoA + Acetyl-CoA + H2O  (cytoplasm)
   Genes: HMPREF9218_RS06230 or WP_006736303.1